Glycine, serine and threonine metabolism in Clostridium saccharoperbutylacetonicum N1-4(HMT)
Subsystem of KBase model GCF_000340885.1, a genome-scale metabolic model of Clostridium saccharoperbutylacetonicum N1-4(HMT). It holds 19 reactions and 29 genes.
The model file names no subsystems; reactions are grouped by the subsystem or pathway that their identifiers have in BiGG, VMH, KEGG or MetaCyc, so a group may be only a fragment of its pathway.

- H2O + NAD + Betaine aldehyde -> NADH + 2 H+ + BET in the cytosol. p-cumic alcohol:NAD+ oxidoreductase (EC 1.2.1.8), encoded by CSPA_RS14110.
- ATP + L-Aspartate <-> ADP + 4-Phospho-L-aspartate in the cytosol. ATP:L-aspartate 4-phosphotransferase (EC 2.7.2.4), encoded by CSPA_RS21530 and CSPA_RS06615.
- NADPH + H+ + 4-Phospho-L-aspartate -> NADP + Phosphate + L-Aspartate4-semialdehyde in the cytosol. L-Aspartate-4-semialdehyde:NADP+ oxidoreductase (phosphorylating) (EC 1.2.1.11), encoded by CSPA_RS25210 and CSPA_RS16445.
- NAD + L-Homoserine <-> NADH + H+ + L-Aspartate4-semialdehyde in the cytosol. L-Homoserine:NAD+ oxidoreductase (EC 1.1.1.3), encoded by CSPA_RS12690.
- NADP + L-Homoserine <-> NADPH + H+ + L-Aspartate4-semialdehyde in the cytosol. L-Homoserine:NADP+ oxidoreductase (EC 1.1.1.3), encoded by CSPA_RS12690.
- ATP + Glycerate <-> ADP + H+ + 3-Phosphoglycerate in the cytosol. ATP:(R)-glycerate 3-phosphotransferase (EC 2.7.1.31), encoded by CSPA_RS04160.
- NAD + 3-Phosphoglycerate <-> NADH + H+ + 3-Phosphonooxypyruvate in the cytosol. 3-Phospho-D-glycerate:NAD+ 2-oxidoreductase (EC 1.1.1.95), encoded by CSPA_RS27295 and CSPA_RS19305 and CSPA_RS24285 and CSPA_RS23115 and CSPA_RS24305.
- 2-Oxoglutarate + phosphoserine <-> L-Glutamate + 3-Phosphonooxypyruvate in the cytosol. 3-Phosphoserine:2-oxoglutarate aminotransferase (EC 2.6.1.52), encoded by CSPA_RS00440.
- H2O + O2 + Sarcosine -> H2O2 + Glycine + Formaldehyde in the cytosol. Sarcosine:oxygen oxidoreductase (demethylating) (EC 1.5.3.1), encoded by CSPA_RS02555 and CSPA_RS23875 and CSPA_RS23880 and CSPA_RS03955.
- H2O + Glycine + 5-10-Methylenetetrahydrofolate <-> L-Serine + Tetrahydrofolate in the cytosol. 5,10-Methylenetetrahydrofolate:glycine hydroxymethyltransferase (EC 2.1.2.1), encoded by CSPA_RS13675.
- L-Serine -> NH3 + Pyruvate in the cytosol. L-serine ammonia-lyase (EC 4.2.1.13, 4.3.1.17, 4.3.1.19), encoded by CSPA_RS04065 and CSPA_RS04070.
- L-Serine + Indoleglycerol phosphate -> H2O + L-Tryptophan + Glyceraldehyde3-phosphate in the cytosol. L-serine hydro-lyase [adding 1-C-(indol-3-yl)glycerol 3-phosphate; L-tryptophan and glyceraldehyde-3-phosphate-forming] (EC 4.2.1.20), encoded by CSPA_RS14870 and CSPA_RS14875.
- L-Threonine <-> Glycine + Acetaldehyde in the cytosol. L-threonine acetaldehyde-lyase (glycine-forming) (EC 4.1.2.5), encoded by CSPA_RS08010.
- H2O + NADP + Betaine aldehyde -> NADPH + 2 H+ + BET in the cytosol. p-Cumic alcohol:NADP+ oxidoreductase (EC 1.2.1.8), encoded by CSPA_RS14110.
- ATP + L-Homoserine <-> ADP + H+ + O-Phospho-L-homoserine in the cytosol. ATP:L-homoserine O-phosphotransferase (EC 2.7.1.39), encoded by CSPA_RS07375.
- H2O + O-Phospho-L-homoserine -> Phosphate + L-Threonine in the cytosol. O-phospho-L-homoserine phosphate-lyase (adding water;L-threonine-forming) (EC 4.2.3.1, 4.2.99.2), encoded by CSPA_RS07370.
- L-Threonine -> NH3 + 2-Oxobutyrate in the cytosol. L-threonine ammonia-lyase (2-oxobutanoate-forming) (EC 4.3.1.19), encoded by CSPA_RS12725.
- H2O + phosphoserine -> Phosphate + L-Serine in the cytosol. O-phospho-L-serine phosphohydrolase (EC 3.1.3.3), encoded by CSPA_RS22315 and CSPA_RS05435.
- H2O + Cystathionine -> NH3 + L-Cysteine + 2-Oxobutyrate in the cytosol. L-cystathionine cysteine-lyase (deaminating; 2-oxobutanoate-forming) (EC 4.4.1.1), encoded by CSPA_RS07000.

Genes: CSPA_RS14110, CSPA_RS04065, CSPA_RS04070, CSPA_RS21530, CSPA_RS06615, CSPA_RS04160, CSPA_RS13675, CSPA_RS02555, CSPA_RS23875, CSPA_RS23880, CSPA_RS03955, CSPA_RS12690, CSPA_RS25210, CSPA_RS16445, CSPA_RS12725, CSPA_RS07375, CSPA_RS22315, CSPA_RS05435, CSPA_RS07370, CSPA_RS27295, CSPA_RS19305, CSPA_RS24285, CSPA_RS23115, CSPA_RS24305, CSPA_RS07000, CSPA_RS08010, CSPA_RS14870, CSPA_RS14875, CSPA_RS00440